AGORA2 Escherichia coli 2851500: Miscellaneous
Organism: Escherichia coli 2851500
16 reactions and 30 genes.

- ADP + beta-L-Aldose 1-phosphate ⇌ ADP-aldose + phosphate in the cytosol. ADP:alpha-D-aldose-1-phosphate adenylyltransferase, encoded by WP_001090347.1.
- Amide + H2O ⇌ R total + Ammonium in the cytosol. Amide hydrolase, encoded by WP_001295506.1 or EC2851500_RS23350.
- 2,3-bisphosphonato-D-glycerate(5-) + ATP + H+ ⇌ ADP + Cyclic 2,3-bisphospho-D-glycerate + phosphate in the cytosol. cyclic 2,3-diphosphoglycerate synthase, encoded by EC2851500_RS16010 or WP_001219242.1.
- L-arginine + Glyceraldehyde 3-phosphate ⇌ H+ + L-N2-(2-Carboxyethyl)arginine + phosphate in the cytosol. D-Glyceraldehyde 3-phosphate phosphatase, encoded by EC2851500_RS19260 or WP_000357259.1.
- CO2 + H2O ⇌ H+ + Bicarbonate in the cytosol. Carboxylic Acid Dissociation (EC 4.2.1.1), encoded by WP_000658650.1 or EC2851500_RS01680 or EC2851500_RS02810 or WP_000651599.1.
- Peptidylproline-(Omega=0) ⇌ Peptidylproline-(Omega=180) in the cytosol. Peptidylproline Cis-Trans-Isomerase (EC 5.2.1.8), encoded by WP_000861334.1.
- N-Substituted-Aminoacyl-tRNA + H2O → N-Substituted-Amino-Acid + tRNA in the cytosol. Aminoacyl-tRNA Aminoacylhydrolase (EC 3.1.1.29), encoded by EC2851500_RS22395.
- Peptide-2-[3-Carboxy-3-(Methylammonio)Propyl]-L-Histidine + S-Adenosyl-L-homocysteine + H+ ⇌ Peptide-2-(3-Carboxy-3-Aminopropyl)-L-Histidine + S-Adenosyl-L-methionine in the cytosol. S-Adenosyl-L-Methionine:2- (3-Carboxy-3-Aminopropyl)-L-Histidine Methyltransferase (EC 2.1.1.98), encoded by WP_000068701.1.
- 2-Hydroxymethylnaphthalene + NAD+ ⇌ 2-Naphthaldehyde + H+ + NADH in the cytosol. alcohol:NAD+ oxidoreductase, encoded by WP_071596638.1 or WP_000737340.1 or EC2851500_RS08775 or WP_001349988.1 or EC2851500_RS07795 or EC2851500_RS25035 or EC2851500_RS02715 or EC2851500_RS21175.
- 1-Hydroxymethylnaphthalene + NAD+ ⇌ 1-Naphthaldehyde + H+ + NADH in the cytosol. alcohol:NAD+ oxidoreductase, encoded by EC2851500_RS07795 or WP_001349988.1 or WP_071596638.1 or EC2851500_RS08775 or WP_000737340.1 or EC2851500_RS21175 or EC2851500_RS02715 or EC2851500_RS25035.
- H2O + Phosphate monoester ⇌ H+ + alcohol + phosphate in the cytosol. Orthophosphoric-monoester phosphohydrolase (alkaline optimum), encoded by WP_000114234.1.
- NAD+ + Peptide diphthamide ⇌ H+ + Nicotinamide + Peptide N-(ADP-D-ribosyl)diphthamide in the cytosol. NAD+:peptide-diphthamide N-(ADP-D-ribosyl)transferase, encoded by WP_001713795.1 or EC2851500_RS25635.
- Primary alcohol + NAD+ ⇌ Aldehyde + H+ + NADH in the cytosol. primary_alcohol:NAD+ oxidoreductase, encoded by EC2851500_RS25035 or EC2851500_RS02715 or EC2851500_RS21175 or EC2851500_RS08775 or WP_000737340.1 or WP_071596638.1 or WP_001349988.1 or EC2851500_RS07795.
- [Acetyl-CoA carboxylase] phosphate + H2O ⇌ [Acetyl-CoA carboxylase] + H+ + phosphate in the cytosol. [Acetyl-CoA carboxylase] phosphate phosphohydrolase, encoded by WP_000482901.1 or WP_000057871.1.
- Hydrogen peroxide + methanol → formaldehyde + 2 H2O in the cytosol. Peroxidase (Multiple Substrates) (EC 1.11.1.21, 1.11.1.6, 1.11.1.7), encoded by (EC2851500_RS23275 or EC2851500_RS10265) or (EC2851500_RS23275 or WP_001199464.1).
- Secondary alcohol + NAD+ ⇌ H+ + Ketone + NADH in the cytosol. Secondary_alcohol:NAD+ oxidoreductase, encoded by EC2851500_RS21175 or EC2851500_RS02715 or EC2851500_RS25035 or EC2851500_RS07795 or WP_001349988.1 or EC2851500_RS08775 or WP_000737340.1 or WP_071596638.1.